A KEGG organism pathway
Organism: Pseudomonas sp. TCU-HL1 (Prokaryotes > Bacteria > other Gammaproteobacteria > Pseudomonas) (part 2 of 3)
The steps and any description are KEGG's general ones. This genome's genes are matched to them by orthology.

Reaction sequence 18 (genes listed for only part of it):
4) D-Glycerate <=> 2-Phospho-D-glycerate. D-Glycerate + ATP <=> 2-Phospho-D-glycerate + ADP (R08572, EC 2.7.1.165). Catalysed by glycerate 2-kinase: THL1_1896.
5) 2-Phospho-D-glycerate <=> Phosphoenolpyruvate. 2-Phospho-D-glycerate <=> Phosphoenolpyruvate + H2O (R00658, EC 4.2.1.11). Catalysed by enolase 1/2/3: THL1_4550.
6) Phosphoenolpyruvate <=> Oxaloacetate. Reaction R00345 (THL1_4607), as in step 3 of reaction sequence 16.
7) Oxaloacetate <=> (S)-Malate. Reaction R00342 (THL1_2223), as in step 8 of reaction sequence 4.
8) (S)-Malate <=> L-Malyl-CoA. Reaction R01256. No gene is listed for this step.
9) L-Malyl-CoA <=> Glyoxylate. Reaction R00473. No gene is listed for this step.
10) Glyoxylate <=> Glycine. Reaction R00588. No gene is listed for this step.

Reaction sequence 19 (genes listed for only part of it):
1) trans-Cinnamate <=> cis-3-(3-Carboxyethenyl)-3,5-cyclohexadiene-1,2-diol. trans-Cinnamate + Oxygen + NADH + H+ <=> cis-3-(3-Carboxyethenyl)-3,5-cyclohexadiene-1,2-diol + NAD+ (R06783, EC 1.14.12.19). Catalysed by 3-phenylpropionate/trans-cinnamate dioxygenase ferredoxin reductase component: THL1_4231; 3-phenylpropionate/trans-cinnamate dioxygenase ferredoxin component: THL1_2791.
2) cis-3-(3-Carboxyethenyl)-3,5-cyclohexadiene-1,2-diol <=> trans-2,3-Dihydroxycinnamate. Reaction R06785. No gene is listed for this step.
3) From the substrate of step 1: trans-Cinnamate => trans-3-Hydroxycinnamate. Reaction R06781. No gene is listed for this step.
4) trans-3-Hydroxycinnamate <=> trans-2,3-Dihydroxycinnamate. trans-3-Hydroxycinnamate + Oxygen + NADH + H+ <=> trans-2,3-Dihydroxycinnamate + H2O + NAD+ (R06787, EC 1.14.13.127). Catalysed by 3-(3-hydroxy-phenyl)propionate hydroxylase: THL1_2655.
5) trans-2,3-Dihydroxycinnamate <=> 2-Hydroxy-6-ketononatrienedioate. Reaction R06788. No gene is listed for this step.
6) 2-Hydroxy-6-ketononatrienedioate <=> 2-Hydroxy-2,4-pentadienoate. Reaction R06789. No gene is listed for this step.
7) 2-Hydroxy-2,4-pentadienoate <=> 4-Hydroxy-2-oxopentanoate. Reaction R02601 (THL1_492, THL1_1433), as in step 5 of reaction sequence 13.
8) 4-Hydroxy-2-oxopentanoate <=> Acetaldehyde. Reaction R00750 (THL1_490, THL1_1435), as in step 6 of reaction sequence 13.
9) Acetaldehyde <=> Acetyl-CoA. Reaction R00228 (THL1_491, THL1_1434), as in step 7 of reaction sequence 13.

Reaction sequence 20 (genes listed for only part of it):
1) Cyclohexane-1-carboxylate <=> Cyclohexane-1-carbonyl-CoA. Cyclohexane-1-carboxylate + CoA + ATP <=> Cyclohexane-1-carbonyl-CoA + AMP + Diphosphate (R05620, EC 6.2.1.-). Catalysed by cyclohexanecarboxylate-CoA ligase: THL1_3538.
2) Cyclohexane-1-carbonyl-CoA <=> Cyclohex-1-ene-1-carbonyl-CoA. Cyclohexane-1-carbonyl-CoA + Acceptor <=> Cyclohex-1-ene-1-carbonyl-CoA + Reduced acceptor (R05619, EC 1.3.-.-). Catalysed by cyclohexanecarboxyl-CoA dehydrogenase: THL1_3541.
3) Cyclohex-1-ene-1-carbonyl-CoA <=> 2-Hydroxycyclohexane-1-carbonyl-CoA. Reaction R05600. No gene is listed for this step.
4) 2-Hydroxycyclohexane-1-carbonyl-CoA <=> 2-Oxocyclohexane-1-carbonyl-CoA. 2-Hydroxycyclohexane-1-carbonyl-CoA + NAD+ <=> 2-Oxocyclohexane-1-carbonyl-CoA + NADH + H+ (R05582, EC 1.1.1.-). Catalysed by 2-hydroxycyclohexanecarboxyl-CoA dehydrogenase: THL1_3539, THL1_4242.
5) 2-Oxocyclohexane-1-carbonyl-CoA <=> Pimeloyl-CoA. 2-Oxocyclohexane-1-carbonyl-CoA + H2O <=> Pimeloyl-CoA (R05592, EC 3.1.2.-). Catalysed by 2-ketocyclohexanecarboxyl-CoA hydrolase: THL1_3540.

Further reactions:
  Acetyl-CoA <=> Malonyl-CoA. ATP + Acetyl-CoA + HCO3- <=> ADP + Orthophosphate + Malonyl-CoA (R00742, EC 6.4.1.2). Catalysed by acetyl-CoA carboxylase, biotin carboxylase subunit: THL1_5133; acetyl-CoA carboxylase carboxyl transferase subunit alpha: THL1_4554; acetyl-CoA carboxylase carboxyl transferase subunit beta: THL1_2026; acetyl-CoA carboxylase biotin carboxyl carrier protein: THL1_5132.
  3-Hydroxypropionyl-CoA <=> Propenoyl-CoA. 3-Hydroxypropionyl-CoA <=> Propenoyl-CoA + H2O (R03045, EC 4.2.1.17). Catalysed by enoyl-CoA hydratase: THL1_2288, THL1_3165, THL1_3186, THL1_3537, THL1_4237; 3-hydroxyacyl-CoA dehydrogenase / enoyl-CoA hydratase / 3-hydroxybutyryl-CoA epimerase: THL1_2276, THL1_4219; 3-hydroxyacyl-CoA dehydrogenase / enoyl-CoA hydratase / 3-hydroxybutyryl-CoA epimerase / enoyl-CoA isomerase: THL1_2125.
  Propenoyl-CoA <=> Propanoyl-CoA. Propanoyl-CoA + NADP+ <=> Propenoyl-CoA + NADPH + H+ (R00919, EC 1.3.1.-). Catalysed by acrylyl-CoA reductase (NADPH): THL1_2900.
  2-Methylfumaryl-CoA <=> 3-Methylfumaryl-CoA (R09283, EC 5.4.1.3). Catalysed by 2-methylfumaryl-CoA isomerase: THL1_4232.
  3-Methylfumaryl-CoA <=> (3S)-Citramalyl-CoA. 3-Methylfumaryl-CoA + H2O <=> (3S)-Citramalyl-CoA (R09282, EC 4.2.1.153). Catalysed by 3-methylfumaryl-CoA hydratase: THL1_4235.
  Homoisocitrate <=> 2-Oxoadipate. Homoisocitrate + NAD+ <=> 2-Oxoadipate + CO2 + NADH + H+ (R01934, EC 1.1.1.87). Catalysed by homoisocitrate dehydrogenase: THL1_4856.
  (R)-3-Hydroxybutanoyl-CoA <=> Crotonoyl-CoA. (R)-3-Hydroxybutanoyl-CoA <=> Crotonoyl-CoA + H2O (R03027, EC 4.2.1.55). Catalysed by 3-hydroxybutyryl-CoA dehydratase: THL1_4095.
  (2S)-Methylsuccinyl-CoA <=> 2-Methylfumaryl-CoA. (2S)-Methylsuccinyl-CoA + Electron-transferring flavoprotein <=> 2-Methylfumaryl-CoA + Reduced electron-transferring flavoprotein (R09293, EC 1.3.8.12). Catalysed by (2S)-methylsuccinyl-CoA dehydrogenase: THL1_4233.
  Oxaloacetate + Acetyl-CoA <=> Citrate. Citrate + CoA <=> Acetyl-CoA + H2O + Oxaloacetate (R00351, EC 2.3.3.1, 2.3.3.5). Catalysed by citrate synthase: THL1_2172; 2-methylcitrate synthase: THL1_3679.
  Isocitrate <=> Oxalosuccinate. Isocitrate + NADP+ <=> Oxalosuccinate + NADPH + H+ (R01899, EC 1.1.1.42). Catalysed by isocitrate dehydrogenase: THL1_2473, THL1_2474.
  Oxalosuccinate <=> 2-Oxoglutarate. Oxalosuccinate <=> 2-Oxoglutarate + CO2 (R00268, EC 1.1.1.42). Catalysed by isocitrate dehydrogenase: THL1_2473, THL1_2474.
  2-Oxoglutarate <=> L-Glutamate. L-Glutamate + NADP+ + H2O <=> 2-Oxoglutarate + Ammonia + NADPH + H+ (R00248, EC 1.4.1.13, 1.4.1.4). Catalysed by glutamate dehydrogenase (NADP+): THL1_954; glutamate synthase (NADPH) large chain: THL1_5296; glutamate synthase (NADPH) small chain: THL1_5295.
  Acetate <=> Acetyl-CoA. ATP + Acetate + CoA <=> AMP + Diphosphate + Acetyl-CoA (R00235, EC 6.2.1.1). Catalysed by acetyl-CoA synthetase: THL1_2290, THL1_3169, THL1_4296, THL1_4906.
  10-Formyltetrahydrofolate <=> 5,10-Methenyltetrahydrofolate. 5,10-Methenyltetrahydrofolate + H2O <=> 10-Formyltetrahydrofolate + H+ (R01655, EC 3.5.4.9). Catalysed by methylenetetrahydrofolate dehydrogenase (NADP+) / methenyltetrahydrofolate cyclohydrolase: THL1_1471, THL1_1502, THL1_3648.
  5,10-Methenyltetrahydrofolate <=> 5,10-Methylenetetrahydrofolate. 5,10-Methylenetetrahydrofolate + NADP+ <=> 5,10-Methenyltetrahydrofolate + NADPH (R01220, EC 1.5.1.5). Catalysed by methylenetetrahydrofolate dehydrogenase (NADP+) / methenyltetrahydrofolate cyclohydrolase: THL1_1471, THL1_1502, THL1_3648.
  5,10-Methylenetetrahydrofolate <=> 5-Methyltetrahydrofolate. 5-Methyltetrahydrofolate + NAD+ <=> 5,10-Methylenetetrahydrofolate + NADH + H+ (R07168, EC 1.5.1.54). Catalysed by methylenetetrahydrofolate reductase (NADH): THL1_314.
  5-Aminopentanal <=> 5-Aminopentanoate. 5-Aminopentanal + NAD+ + H2O <=> 5-Aminopentanoate + NADH + H+ (R12215, EC 1.2.1.19). Catalysed by aminobutyraldehyde dehydrogenase: THL1_1957, THL1_2262, THL1_4632, THL1_4637.
  (2R)-3-Sulfolactate <=> 3-Sulfopyruvate. (2R)-3-Sulfolactate + NAD+ <=> 3-Sulfopyruvate + NADH + H+ (R07136, EC 1.1.1.37). Catalysed by malate dehydrogenase: THL1_2223.
  L-Aspartate <=> 4-Phospho-L-aspartate. ATP + L-Aspartate <=> ADP + 4-Phospho-L-aspartate (R00480, EC 2.7.2.4). Catalysed by aspartate kinase: THL1_4280.
  4-Phospho-L-aspartate <=> L-Aspartate 4-semialdehyde. L-Aspartate 4-semialdehyde + Orthophosphate + NADP+ <=> 4-Phospho-L-aspartate + NADPH + H+ (R02291, EC 1.2.1.11). Catalysed by aspartate-semialdehyde dehydrogenase: THL1_2015.
  Oxaloacetate <=> Phosphoenolpyruvate. ATP + Oxaloacetate <=> ADP + Phosphoenolpyruvate + CO2 (R00341, EC 4.1.1.49). Catalysed by phosphoenolpyruvate carboxykinase (ATP): THL1_5467.
  (S)-Malate <=> Pyruvate + CO2. (S)-Malate + NADP+ <=> Pyruvate + CO2 + NADPH + H+ (R00216, EC 1.1.1.40). Catalysed by malate dehydrogenase (oxaloacetate-decarboxylating)(NADP+): THL1_3422, THL1_5308.
  3-(Methylthio)propanoyl-CoA <=> 3-(Methylthio)acryloyl-CoA. 3-(Methylthio)propanoyl-CoA + Acceptor <=> 3-(Methylthio)acryloyl-CoA + Reduced acceptor (R11130, EC 1.3.99.41). Catalysed by 3-(methylsulfanyl)propanoyl-CoA dehydrogenase: THL1_3488, THL1_437, THL1_439, THL1_440, THL1_5462.
  Nitrite <=> Ammonia. Ammonia + 3 NAD+ + 2 H2O <=> Nitrite + 3 NADH + 3 H+ (R00787, EC 1.7.1.15). Catalysed by nitrite reductase (NADH) large subunit: THL1_3666, THL1_4026; nitrite reductase (NADH) small subunit: THL1_4025.
  Thiosulfate <=> Sulfate. Thiosulfate + 5 H2O + 8 Ferricytochrome c <=> 2 Sulfate + 8 Ferrocytochrome c + 10 H+ (R10151). Catalysed by sulfur-oxidizing protein SoxY: THL1_2860.
  Hydrogen sulfide <=> Sulfur. Hydrogen sulfide + 2 Ferricytochrome c <=> Sulfur + 2 Ferrocytochrome c + 2 H+ (R09499, EC 1.8.2.3). Catalysed by sulfide dehydrogenase [flavocytochrome c] flavoprotein chain: THL1_2615; cytochrome subunit of sulfide dehydrogenase: THL1_2614.
  Acetaldehyde <=> Acetate. Acetaldehyde + NAD+ + H2O <=> Acetate + NADH + H+ (R00710, EC 1.2.1.3). Catalysed by aldehyde dehydrogenase (NAD+): THL1_3996, THL1_4224.
  Acetate <=> Acetyl-CoA. ATP + Acetate + CoA <=> ADP + Acetyl-CoA + Orthophosphate (R00229, EC 6.2.1.13). Catalysed by acetate---CoA ligase (ADP-forming): THL1_3999.
  Acetaldehyde <=> Acetate. Acetaldehyde + NADP+ + H2O <=> Acetate + NADPH + H+ (R00711, EC 1.2.1.-). Catalysed by aldehyde dehydrogenase: THL1_2865, THL1_822.
  Glycolate <=> Glyoxylate. Glycolate + NADP+ <=> Glyoxylate + NADPH + H+ (R00465, EC 1.1.1.79). Catalysed by glyoxylate/hydroxypyruvate reductase: THL1_2961.
  Glycolate <=> Glyoxylate. Glycolate + NAD+ <=> Glyoxylate + NADH + H+ (R00717, EC 1.1.1.29). Catalysed by glycerate dehydrogenase: THL1_4798.
  Succinate <=> Succinyl-CoA. Succinyl-CoA + Acetate <=> Acetyl-CoA + Succinate (R10343, EC 2.8.3.18). Catalysed by succinyl-CoA:acetate CoA-transferase: THL1_101.
  Fumarate + Acetoacetate <=> 4-Fumarylacetoacetate. Acetoacetate + Fumarate <=> 4-Fumarylacetoacetate + H2O (R01364, EC 3.7.1.2). Catalysed by fumarylacetoacetase: THL1_4069.
  (S)-Malate <=> Glyoxylate. (S)-Malate + CoA <=> Acetyl-CoA + H2O + Glyoxylate (R00472, EC 2.3.3.9). Catalysed by malate synthase: THL1_423.
  Pyruvate <=> Phosphoenolpyruvate. ATP + Pyruvate <=> ADP + Phosphoenolpyruvate (R00200, EC 2.7.1.40). Catalysed by pyruvate kinase: THL1_1895, THL1_4675.
  Phosphonoacetaldehyde <=> Acetaldehyde. Phosphonoacetaldehyde + H2O <=> Acetaldehyde + Orthophosphate (R00747, EC 3.11.1.1). Catalysed by phosphonoacetaldehyde hydrolase: THL1_824.
  Pyruvate <=> Acetyl-CoA. Pyruvate + CoA + NAD+ <=> Acetyl-CoA + CO2 + NADH + H+ (R00209, EC 1.2.1.104). Catalysed by pyruvate dehydrogenase E1 component: THL1_5278; dihydrolipoyl dehydrogenase: THL1_2179, THL1_2431; pyruvate dehydrogenase E2 component (dihydrolipoyllysine-residue acetyltransferase): THL1_5279.
  Pyruvate + Succinate semialdehyde <=> 2,4-Dihydroxyhept-2-enedioate. Succinate semialdehyde + Pyruvate <=> 2,4-Dihydroxyhept-2-enedioate (R01647, EC 4.1.2.52). Catalysed by 4-hydroxy-2-oxoheptanedioate aldolase: THL1_2747.
  Succinate semialdehyde <=> Succinate. Succinate semialdehyde + NAD+ + H2O <=> Succinate + NADH + H+ (R00713, EC 1.2.1.16, 1.2.1.24). Catalysed by succinate-semialdehyde dehydrogenase / glutarate-semialdehyde dehydrogenase: THL1_117, THL1_1565, THL1_563; succinate-semialdehyde dehydrogenase: THL1_2882.
  Succinate semialdehyde <=> Succinate. Succinate semialdehyde + NADP+ + H2O <=> Succinate + NADPH + H+ (R00714, EC 1.2.1.16, 1.2.1.79). Catalysed by succinate-semialdehyde dehydrogenase / glutarate-semialdehyde dehydrogenase: THL1_117, THL1_1565, THL1_563; succinate-semialdehyde dehydrogenase: THL1_2882.
  (S)-3-Hydroxybutanoyl-CoA <=> Acetoacetyl-CoA. (S)-3-Hydroxybutanoyl-CoA + NADP+ <=> Acetoacetyl-CoA + NADPH + H+ (R01976, EC 1.1.1.157). Catalysed by 3-hydroxybutyryl-CoA dehydrogenase: THL1_3188, THL1_3531, THL1_4176, THL1_4236.
  4-Methylcatechol <=> 3-Methyl-cis,cis-hexadienedioate. 4-Methylcatechol + Oxygen <=> 3-Methyl-cis,cis-hexadienedioate (R05299, EC 1.13.11.1). Catalysed by catechol 1,2-dioxygenase: THL1_1539, THL1_1777.
  3-Methyl-cis,cis-hexadienedioate <=> 3-Methylmuconolactone (R09229, EC 5.5.1.1). Catalysed by muconate cycloisomerase: THL1_1537.
  L-Glutamate <=> L-Glutamine. 2 L-Glutamate + NADP+ <=> L-Glutamine + 2-Oxoglutarate + NADPH + H+ (R00114, EC 1.4.1.13). Catalysed by glutamate synthase (NADPH) large chain: THL1_5296; glutamate synthase (NADPH) small chain: THL1_5295.
  L-Glutamate <=> 2-Oxoglutarate. L-Glutamate + NAD+ + H2O <=> 2-Oxoglutarate + Ammonia + NADH + H+ (R00243, EC 1.4.1.2). Catalysed by glutamate dehydrogenase: THL1_2069.
  2-Oxoglutarate <=> Succinyl-CoA. 2-Oxoglutarate + CoA + NAD+ <=> Succinyl-CoA + CO2 + NADH + H+ (R08549, EC 1.2.1.105). Catalysed by 2-oxoglutarate dehydrogenase E1 component: THL1_2177; dihydrolipoyl dehydrogenase: THL1_2179, THL1_2431; 2-oxoglutarate dehydrogenase E2 component (dihydrolipoamide succinyltransferase): THL1_2178.
  4-Aminobutanoate <=> Succinate semialdehyde. 4-Aminobutanoate + 2-Oxoglutarate <=> Succinate semialdehyde + L-Glutamate (R01648, EC 2.6.1.19). Catalysed by 5-aminovalerate/4-aminobutyrate aminotransferase: THL1_118, THL1_1566, THL1_564.
  L-Glutamate <=> L-Glutamyl-tRNA(Glu). tRNA(Glu) + L-Glutamate + ATP <=> L-Glutamyl-tRNA(Glu) + Diphosphate + AMP (R05578, EC 6.1.1.17). Catalysed by glutamyl-tRNA synthetase: THL1_2001.
  L-Glutamyl-tRNA(Glu) <=> (S)-4-Amino-5-oxopentanoate. L-Glutamyl-tRNA(Glu) + NADPH + H+ <=> (S)-4-Amino-5-oxopentanoate + tRNA(Glu) + NADP+ (R04109, EC 1.2.1.70). Catalysed by glutamyl-tRNA reductase: THL1_4840.
  (S)-4-Amino-5-oxopentanoate <=> 5-Aminolevulinate. 5-Aminolevulinate <=> (S)-4-Amino-5-oxopentanoate (R02272, EC 5.4.3.8). Catalysed by glutamate-1-semialdehyde 2,1-aminomutase: THL1_5709, THL1_869.
  5-Aminolevulinate <=> Porphobilinogen. 2 5-Aminolevulinate <=> Porphobilinogen + 2 H2O (R00036, EC 4.2.1.24). Catalysed by porphobilinogen synthase: THL1_5513.
  Porphobilinogen <=> Hydroxymethylbilane. 4 Porphobilinogen + H2O <=> Hydroxymethylbilane + 4 Ammonia (R00084, EC 2.5.1.61). Catalysed by hydroxymethylbilane synthase: THL1_5535.
  Hydroxymethylbilane <=> Uroporphyrinogen III. Hydroxymethylbilane <=> Uroporphyrinogen III + H2O (R03165, EC 4.2.1.75). Catalysed by uroporphyrinogen-III synthase: THL1_5534.
  Uroporphyrinogen III <=> Precorrin 2. 2 S-Adenosyl-L-methionine + Uroporphyrinogen III <=> 2 S-Adenosyl-L-homocysteine + Precorrin 2 (R03194, EC 2.1.1.107). Catalysed by uroporphyrin-III C-methyltransferase / precorrin-2 dehydrogenase / sirohydrochlorin ferrochelatase: THL1_2487; uroporphyrin-III C-methyltransferase: THL1_3667; uroporphyrin-III C-methyltransferase: THL1_5533.
  Precorrin 2 <=> Sirohydrochlorin. Precorrin 2 + NAD+ <=> Sirohydrochlorin + NADH + H+ (R03947, EC 1.3.1.76). Catalysed by uroporphyrin-III C-methyltransferase / precorrin-2 dehydrogenase / sirohydrochlorin ferrochelatase: THL1_2487.
  Isocitrate <=> Glyoxylate. Isocitrate <=> Succinate + Glyoxylate (R00479, EC 4.1.3.1). Catalysed by isocitrate/methylisocitrate lyase: THL1_2464.
  3-Phospho-D-glycerate <=> 3-Phosphonooxypyruvate. 3-Phospho-D-glycerate + NAD+ <=> 3-Phosphonooxypyruvate + NADH + H+ (R01513, EC 1.1.1.95). Catalysed by D-3-phosphoglycerate dehydrogenase / 2-oxoglutarate reductase: THL1_270.
  D-Glyceraldehyde 3-phosphate <=> 3-Phospho-D-glycerate. D-Glyceraldehyde 3-phosphate + NADP+ + H2O <=> 3-Phospho-D-glycerate + NADPH + H+ (R01058, EC 1.2.1.9). Catalysed by glyceraldehyde-3-phosphate dehydrogenase (NADP+): THL1_1533.
  D-Ribose 5-phosphate <=> 5-Phospho-alpha-D-ribose 1-diphosphate. ATP + D-Ribose 5-phosphate <=> AMP + 5-Phospho-alpha-D-ribose 1-diphosphate (R01049, EC 2.7.6.1). Catalysed by ribose-phosphate pyrophosphokinase: THL1_4844.
  L-Serine <=> O-Acetyl-L-serine. L-Serine + Acetyl-CoA <=> O-Acetyl-L-serine + CoA (R00586, EC 2.3.1.30). Catalysed by serine O-acetyltransferase: THL1_1183, THL1_2420.
  Hydrogen sulfide + O-Acetyl-L-serine <=> Acetate + L-Cysteine. O-Acetyl-L-serine + Hydrogen sulfide <=> L-Cysteine + Acetate (R00897, EC 2.5.1.47). Catalysed by cysteine synthase: THL1_1854, THL1_4639.
  L-Serine <=> 5,10-Methylenetetrahydromethanopterin. L-Serine + 5,6,7,8-Tetrahydromethanopterin <=> 5,10-Methylenetetrahydromethanopterin + Glycine + H2O (R09099, EC 2.1.2.1). Catalysed by glycine hydroxymethyltransferase: THL1_392, THL1_4389, THL1_950.
  2-Phospho-D-glycerate <=> 3-Phospho-D-glycerate (R01518, EC 5.4.2.12). Catalysed by 2,3-bisphosphoglycerate-independent phosphoglycerate mutase: THL1_5385.
  alpha-D-Glucose 6-phosphate <=> beta-D-Fructose 6-phosphate (R02740, EC 5.3.1.9). Catalysed by glucose-6-phosphate isomerase: THL1_4905.
  Toluate <=> cis-1,2-Dihydroxy-4-methylcyclohexa-3,5-diene-1-carboxylate. Toluate + Oxygen + NADPH + H+ <=> cis-1,2-Dihydroxy-4-methylcyclohexa-3,5-diene-1-carboxylate + NADP+ (R05291, EC 1.14.12.-). Catalysed by benzoate/toluate 1,2-dioxygenase subunit alpha: THL1_2892; benzoate/toluate 1,2-dioxygenase subunit beta: THL1_2893; benzoate/toluate 1,2-dioxygenase reductase component: THL1_2894.
  cis-1,2-Dihydroxy-4-methylcyclohexa-3,5-diene-1-carboxylate <=> 4-Methylcatechol. cis-1,2-Dihydroxy-4-methylcyclohexa-3,5-diene-1-carboxylate + NADP+ <=> 4-Methylcatechol + CO2 + NADPH + H+ (R05293, EC 1.3.1.67). Catalysed by dihydroxycyclohexadiene carboxylate dehydrogenase: THL1_2895.
  Homogentisate <=> 4-Maleylacetoacetate. Homogentisate + Oxygen <=> 4-Maleylacetoacetate (R02519, EC 1.13.11.5). Catalysed by homogentisate 1,2-dioxygenase: THL1_4068.
  4-Maleylacetoacetate <=> 4-Fumarylacetoacetate (R03181, EC 5.2.1.2). Catalysed by maleylacetoacetate isomerase: THL1_1403, THL1_4042.
  4-Hydroxybenzoate <=> Phenol. 4-Hydroxybenzoate <=> Phenol + CO2 (R01238, EC 4.1.1.61). Catalysed by flavin prenyltransferase: THL1_829, THL1_888.
  3,4-Dihydroxybenzoate <=> 3-Carboxy-cis,cis-muconate. 3,4-Dihydroxybenzoate + Oxygen <=> 3-Carboxy-cis,cis-muconate (R01631, EC 1.13.11.3). Catalysed by protocatechuate 3,4-dioxygenase, alpha subunit: THL1_2886; protocatechuate 3,4-dioxygenase, beta subunit: THL1_2885.
  Formate <=> CO2. Formate + NAD+ <=> H+ + CO2 + NADH (R00519, EC 1.17.1.9). Catalysed by formate dehydrogenase major subunit: THL1_359, THL1_5095, THL1_5096; formate dehydrogenase iron-sulfur subunit: THL1_358, THL1_5094; formate dehydrogenase subunit delta: THL1_360; formate dehydrogenase subunit gamma: THL1_357, THL1_5093.
  4-Hydroxybenzoate <=> 3,4-Dihydroxybenzoate. 4-Hydroxybenzoate + Oxygen + NADPH + H+ <=> 3,4-Dihydroxybenzoate + NADP+ + H2O (R01298, EC 1.14.13.2). Catalysed by p-hydroxybenzoate 3-monooxygenase: THL1_2875, THL1_652.
  4-Hydroxybenzoate <=> 4-Hydroxybenzoyl-CoA. 4-Hydroxybenzoyl-CoA + H2O <=> 4-Hydroxybenzoate + CoA (R01301, EC 3.1.2.23). Catalysed by 4-hydroxybenzoyl-CoA thioesterase: THL1_4467.
  Benzoate <=> (1R,6S)-1,6-Dihydroxycyclohexa-2,4-diene-1-carboxylate. Benzoate + NADPH + H+ + Oxygen <=> (1R,6S)-1,6-Dihydroxycyclohexa-2,4-diene-1-carboxylate + NADP+ (R05622, EC 1.14.12.10). Catalysed by benzoate/toluate 1,2-dioxygenase subunit alpha: THL1_2892; benzoate/toluate 1,2-dioxygenase subunit beta: THL1_2893; benzoate/toluate 1,2-dioxygenase reductase component: THL1_2894.
  Methylamine <=> Formaldehyde. Methylamine + H2O + 2 Amicyanin <=> Formaldehyde + Ammonia + 2 Reduced amicyanin + 2 H+ (R00606, EC 1.4.9.1). Catalysed by quinohemoprotein amine dehydrogenase: THL1_3176; methylamine dehydrogenase light chain: THL1_3125, THL1_3144; methylamine dehydrogenase heavy chain: THL1_3122, THL1_3147.
  Formaldehyde <=> Formate. Formaldehyde + NAD+ + H2O <=> Formate + NADH + H+ (R00604, EC 1.2.1.46). Catalysed by glutathione-independent formaldehyde dehydrogenase: THL1_398.
  S-(Hydroxymethyl)glutathione <=> S-Formylglutathione. S-(Hydroxymethyl)glutathione + NAD+ <=> S-Formylglutathione + NADH + H+ (R06983, EC 1.1.1.284). Catalysed by S-(hydroxymethyl)glutathione dehydrogenase / alcohol dehydrogenase: THL1_4546.
  S-Formylglutathione <=> Formate. S-Formylglutathione + H2O <=> Formate + Glutathione (R00527, EC 3.1.2.12). Catalysed by S-formylglutathione hydrolase: THL1_4545.
  Methylamine <=> N-Methyl-L-glutamate. Methylamine + L-Glutamate <=> Ammonia + N-Methyl-L-glutamate (R01586, EC 2.1.1.21). Catalysed by methylamine---glutamate N-methyltransferase subunit A: THL1_1493; methylamine---glutamate N-methyltransferase subunit B: THL1_1494; methylamine---glutamate N-methyltransferase subunit C: THL1_1495.
  4-Cresol <=> 4-Hydroxybenzaldehyde. 4-Cresol + 4 Oxidized azurin + H2O <=> 4-Hydroxybenzaldehyde + 4 Reduced azurin + 4 H+ (R02675, EC 1.17.9.1). Catalysed by 4-cresol dehydrogenase (hydroxylating) flavoprotein subunit: THL1_645; 4-cresol dehydrogenase (hydroxylating) cytochrome subunit: THL1_647.
  4-Hydroxybenzaldehyde <=> 4-Hydroxybenzoate. 4-Hydroxybenzaldehyde + NADP+ + H2O <=> 4-Hydroxybenzoate + NADPH + H+ (R01294, EC 1.2.1.96). Catalysed by 4-hydroxybenzaldehyde dehydrogenase (NADP+): THL1_648.
  D-Gluconic acid <=> 6-Phospho-D-gluconate. ATP + D-Gluconic acid <=> ADP + 6-Phospho-D-gluconate (R01737, EC 2.7.1.12). Catalysed by gluconokinase: THL1_2715.
  L-Aspartate 4-semialdehyde <=> (2S,4S)-4-Hydroxy-2,3,4,5-tetrahydrodipicolinate. L-Aspartate 4-semialdehyde + Pyruvate <=> (2S,4S)-4-Hydroxy-2,3,4,5-tetrahydrodipicolinate + H2O (R10147, EC 4.3.3.7). Catalysed by 4-hydroxy-tetrahydrodipicolinate synthase: THL1_1573, THL1_1837, THL1_2935, THL1_4452.
  2-Oxohept-3-enedioate <=> 2,4-Dihydroxyhept-2-enedioate. 2-Oxohept-3-enedioate + H2O <=> 2,4-Dihydroxyhept-2-enedioate (R04132, EC 4.2.1.-). Catalysed by 2-oxo-hept-3-ene-1,7-dioate hydratase: THL1_2748.
  Pimeloyl-CoA <=> 6-Carboxyhex-2-enoyl-CoA. Pimeloyl-CoA + NAD+ <=> 6-Carboxyhex-2-enoyl-CoA + NADH + H+ (R05311, EC 1.3.1.62). Catalysed by pimeloyl-CoA dehydrogenase large subunit: THL1_3535; pimeloyl-CoA dehydrogenase small subunit: THL1_3534.
  3-Hydroxypimeloyl-CoA <=> 3-Oxopimeloyl-CoA. 3-Hydroxypimeloyl-CoA + NAD+ <=> 3-Oxopimeloyl-CoA + NADH + H+ (R05305, EC 1.1.1.35). Catalysed by 3-hydroxyacyl-CoA dehydrogenase / enoyl-CoA hydratase / 3-hydroxybutyryl-CoA epimerase: THL1_2276, THL1_4219; 3-hydroxyacyl-CoA dehydrogenase / enoyl-CoA hydratase / 3-hydroxybutyryl-CoA epimerase / enoyl-CoA isomerase: THL1_2125; 3-hydroxyacyl-CoA dehydrogenase: THL1_3498.
  3-Oxopimeloyl-CoA <=> Glutaryl-CoA. 3-Oxopimeloyl-CoA + CoA <=> Glutaryl-CoA + Acetyl-CoA (R05586, EC 2.3.1.16). Catalysed by acetyl-CoA acyltransferase: THL1_1390, THL1_2126.
  Xanthine <=> Urate. Xanthine + NAD+ + H2O <=> Urate + NADH + H+ (R02103, EC 1.17.1.4). Catalysed by xanthine dehydrogenase small subunit: THL1_1919; xanthine dehydrogenase large subunit: THL1_1918.
  5-Hydroxyisourate <=> 5-Hydroxy-2-oxo-4-ureido-2,5-dihydro-1H-imidazole-5-carboxylate. 5-Hydroxyisourate + H2O <=> 5-Hydroxy-2-oxo-4-ureido-2,5-dihydro-1H-imidazole-5-carboxylate (R06601, EC 3.5.2.17). Catalysed by 5-hydroxyisourate hydrolase: THL1_1913.
  (S)-Allantoin <=> Allantoate. (S)-Allantoin + H2O <=> Allantoate (R02425, EC 3.5.2.5). Catalysed by allantoinase: THL1_1912, THL1_2802.
  Urea <=> HCO3- + Ammonia. Urea + 2 H2O <=> HCO3- + 2 Ammonia (R13420, EC 3.5.1.5). Catalysed by urease subunit alpha: THL1_5155; urease subunit beta: THL1_5154; urease subunit gamma: THL1_5152.
  Ammonia <=> L-Glutamine. ATP + L-Glutamate + Ammonia <=> ADP + Orthophosphate + L-Glutamine (R00253, EC 6.3.1.2). Catalysed by glutamine synthetase: THL1_1492, THL1_1616, THL1_186, THL1_188, THL1_3180, THL1_4019, THL1_453, THL1_5374, THL1_5710.
  (S)-Ureidoglycine <=> (S)-Ureidoglycolate. (S)-Ureidoglycine + H2O <=> (S)-Ureidoglycolate + Ammonia (R05554, EC 3.5.3.26). Catalysed by (S)-ureidoglycine aminohydrolase: THL1_1773.
  (S)-Allantoin <=> (R)(-)-Allantoin (R03925, EC 5.1.99.3). Catalysed by allantoin racemase: THL1_470.
  Acrylic acid <=> Propenoyl-CoA. Acetyl-CoA + Acrylic acid <=> Acetate + Propenoyl-CoA (R05509, EC 2.8.3.12). Catalysed by glutaconate CoA-transferase, subunit A: THL1_2516; glutaconate CoA-transferase, subunit B: THL1_1412, THL1_2517.
  Acrylic acid <=> Acrylamide. Acrylic acid + Ammonia <=> Acrylamide + H2O (R05551, EC 3.5.1.4). Catalysed by amidase: THL1_2707, THL1_2722, THL1_3215, THL1_4701.
  Acrylamide <=> Acrylonitrile. Acrylamide <=> Acrylonitrile + H2O (R05379, EC 4.2.1.84). Catalysed by nitrile hydratase subunit alpha: THL1_3213; nitrile hydratase subunit beta: THL1_3214.
  3'-Phosphoadenylyl sulfate <=> Adenylyl sulfate. 3'-Phosphoadenylyl sulfate + H2O <=> Adenylyl sulfate + Orthophosphate (R00508, EC 3.1.3.7). Catalysed by 3'(2'), 5'-bisphosphate nucleotidase: THL1_5451.
  Sulfite <=> Sulfate. Sulfite + Quinone + H2O <=> Sulfate + Hydroquinone (R11487, EC 1.8.5.6). Catalysed by sulfite dehydrogenase (quinone) subunit SoeB: THL1_2652.
  O-Succinyl-L-homoserine + Hydrogen sulfide <=> L-Homocysteine + Succinate (R01288, EC 2.5.1.48, 2.5.1.-). Catalysed by cystathionine gamma-synthase: THL1_1581; O-succinylhomoserine sulfhydrylase: THL1_2031.
  Methanethiol <=> Dimethyl sulfide. S-Adenosyl-L-methionine + Methanethiol <=> S-Adenosyl-L-homocysteine + Dimethyl sulfide (R11546, EC 2.1.1.334). Catalysed by methanethiol S-methyltransferase: THL1_2198.
  Thiosulfate <=> Sulfite. Thiosulfate + Cyanide ion <=> Sulfite + Thiocyanate (R01931, EC 2.8.1.1). Catalysed by thiosulfate/3-mercaptopyruvate sulfurtransferase: THL1_1833, THL1_5222; thiosulfate sulfurtransferase: THL1_4112, THL1_515; thiosulfate sulfurtransferase: THL1_2273.
  Parapyruvate <=> Pyruvate. Parapyruvate <=> 2 Pyruvate (R00008, EC 4.1.3.17). Catalysed by 4-hydroxy-4-methyl-2-oxoglutarate aldolase: THL1_2966.
  Carbamoyl phosphate <=> Ammonia + CO2. ATP + Ammonia + HCO3- <=> ADP + Carbamoyl phosphate + H2O (R00150, EC 2.7.2.2). Catalysed by carbamate kinase: THL1_5449.
  D-Glucose 1-phosphate <=> UDP-glucose. UTP + D-Glucose 1-phosphate <=> Diphosphate + UDP-glucose (R00289, EC 2.7.7.9). Catalysed by UTP--glucose-1-phosphate uridylyltransferase: THL1_2503.
  UDP-glucose <=> UDP-glucuronate. UDP-glucose + H2O + 2 NAD+ <=> UDP-glucuronate + 2 NADH + 2 H+ (R00286, EC 1.1.1.22). Catalysed by UDPglucose 6-dehydrogenase: THL1_2393, THL1_2502.
  4-Carboxy-4-hydroxy-2-oxoadipate <=> Pyruvate + Oxaloacetate. 4-Carboxy-4-hydroxy-2-oxoadipate <=> Oxaloacetate + Pyruvate (R00350, EC 4.1.3.17). Catalysed by 4-hydroxy-4-methyl-2-oxoglutarate aldolase: THL1_2966.
  O-Phospho-L-serine <=> L-Serine. O-Phospho-L-serine + H2O <=> L-Serine + Orthophosphate (R00582, EC 3.1.3.3). Catalysed by phosphoserine phosphatase: THL1_5226; phosphoserine / homoserine phosphotransferase: THL1_2370.
  (R)-Lactate <=> Pyruvate. (R)-Lactate + NAD+ <=> Pyruvate + NADH + H+ (R00704, EC 1.1.1.28). Catalysed by D-lactate dehydrogenase: THL1_4508.
  Ethanol <=> Acetaldehyde. Ethanol + NAD+ <=> Acetaldehyde + NADH + H+ (R00754, EC 1.1.1.1). Catalysed by S-(hydroxymethyl)glutathione dehydrogenase / alcohol dehydrogenase: THL1_4546.
  D-Fructose 1-phosphate <=> Glycerone phosphate. D-Fructose 1-phosphate <=> Glycerone phosphate + D-Glyceraldehyde (R02568, EC 4.1.2.13). Catalysed by fructose-bisphosphate aldolase, class II: THL1_325.
  beta-D-Glucose <=> beta-D-Glucose 6-phosphate. ATP + beta-D-Glucose <=> ADP + beta-D-Glucose 6-phosphate (R01600, EC 2.7.1.2). Catalysed by glucokinase: THL1_1520.
  alpha-D-Glucose <=> alpha-D-Glucose 6-phosphate. ATP + alpha-D-Glucose <=> ADP + alpha-D-Glucose 6-phosphate (R01786, EC 2.7.1.2). Catalysed by glucokinase: THL1_1520.
  D-Glucose 1-phosphate <=> alpha-D-Glucose 6-phosphate (R00959, EC 5.4.2.2). Catalysed by phosphomannomutase / phosphoglucomutase: THL1_5616.
  Butanal <=> Butanoyl-CoA. Butanal + CoA + NAD+ <=> Butanoyl-CoA + NADH + H+ (R01172, EC 1.2.1.10, 1.2.1.87). Catalysed by acetaldehyde dehydrogenase: THL1_491; acetaldehyde/propanal dehydrogenase: THL1_1434.
  Butanoyl-CoA <=> Crotonoyl-CoA. Butanoyl-CoA + FAD <=> FADH2 + Crotonoyl-CoA (R01175, EC 1.3.8.1). Catalysed by butyryl-CoA dehydrogenase: THL1_3166.
  Benzoyl phosphate <=> Benzoate. Benzoyl phosphate + H2O <=> Benzoate + Orthophosphate (R01421, EC 3.6.1.7). Catalysed by acylphosphatase: THL1_4483.
  Pyridoxamine <=> Pyridoxal. Pyridoxamine + H2O + Oxygen <=> Pyridoxal + Ammonia + Hydrogen peroxide (R01710, EC 1.4.3.5). Catalysed by pyridoxamine 5'-phosphate oxidase: THL1_1644.
  Pyridoxine <=> Pyridoxal. Pyridoxine + Oxygen <=> Pyridoxal + Hydrogen peroxide (R01711, EC 1.4.3.5). Catalysed by pyridoxamine 5'-phosphate oxidase: THL1_1644.
  L-Homoserine <=> O-Phospho-L-homoserine. ATP + L-Homoserine <=> ADP + O-Phospho-L-homoserine (R01771, EC 2.7.1.39). Catalysed by phosphoserine / homoserine phosphotransferase: THL1_2370; homoserine kinase type II: THL1_71.

This pathway is Microbial metabolism in diverse environments - Pseudomonas sp. TCU-HL1.
KEGG pathway pset01120
